A KEGG organism pathway
Organism: Corynebacterium striatum (Prokaryotes > Bacteria > Actinomycetota > Corynebacterium) (part 1 of 2)
Projected from a reference pathway through KEGG orthologs, so not all of it need apply to this organism.

Reaction sequence 1
1. Pyruvate <=> (S)-2-Acetolactate. (S)-2-Acetolactate + CO2 <=> 2 Pyruvate (R00226, EC 2.2.1.6). Catalysed by acetolactate synthase I/II/III large subunit: CBE89_07880, CBE89_10280; acetolactate synthase I/III small subunit: CBE89_07875.
2. (S)-2-Acetolactate <=> 3-Hydroxy-3-methyl-2-oxobutanoic acid (R05071, EC 1.1.1.86). Catalysed by ketol-acid reductoisomerase: CBE89_07870.
3. 3-Hydroxy-3-methyl-2-oxobutanoic acid <=> (R)-2,3-Dihydroxy-3-methylbutanoate. (R)-2,3-Dihydroxy-3-methylbutanoate + NADP+ <=> 3-Hydroxy-3-methyl-2-oxobutanoic acid + NADPH + H+ (R04440, EC 1.1.1.86). Catalysed by ketol-acid reductoisomerase: CBE89_07870.
Alternative to steps 2-3: (S)-2-Acetolactate => (R)-2,3-Dihydroxy-3-methylbutanoate. (R)-2,3-Dihydroxy-3-methylbutanoate + NADP+ <=> (S)-2-Acetolactate + NADPH + H+ (R04439, EC 1.1.1.86). Catalysed by ketol-acid reductoisomerase: CBE89_07870.
4. (R)-2,3-Dihydroxy-3-methylbutanoate <=> 3-Methyl-2-oxobutanoic acid. (R)-2,3-Dihydroxy-3-methylbutanoate <=> 3-Methyl-2-oxobutanoic acid + H2O (R04441, EC 4.2.1.9). Catalysed by dihydroxy-acid dehydratase: CBE89_07890.
5. 3-Methyl-2-oxobutanoic acid <=> L-Valine. L-Valine + 2-Oxoglutarate <=> 3-Methyl-2-oxobutanoic acid + L-Glutamate (R01214, EC 2.6.1.42). Catalysed by branched-chain amino acid aminotransferase: CBE89_04920.
6. New starting compound: 2-Oxobutanoate <=> (S)-2-Aceto-2-hydroxybutanoate. Pyruvate + 2-Oxobutanoate <=> (S)-2-Aceto-2-hydroxybutanoate + CO2 (R08648, EC 2.2.1.6). Catalysed by acetolactate synthase I/II/III large subunit: CBE89_07880, CBE89_10280; acetolactate synthase I/III small subunit: CBE89_07875.
7. (S)-2-Aceto-2-hydroxybutanoate <=> (R)-3-Hydroxy-3-methyl-2-oxopentanoate (R05069, EC 1.1.1.86). Catalysed by ketol-acid reductoisomerase: CBE89_07870.
8. (R)-3-Hydroxy-3-methyl-2-oxopentanoate <=> (R)-2,3-Dihydroxy-3-methylpentanoate. (R)-2,3-Dihydroxy-3-methylpentanoate + NADP+ <=> (R)-3-Hydroxy-3-methyl-2-oxopentanoate + NADPH + H+ (R05068, EC 1.1.1.86). Catalysed by ketol-acid reductoisomerase: CBE89_07870.
9. (R)-2,3-Dihydroxy-3-methylpentanoate <=> (S)-3-Methyl-2-oxopentanoic acid. (R)-2,3-Dihydroxy-3-methylpentanoate <=> (S)-3-Methyl-2-oxopentanoic acid + H2O (R05070, EC 4.2.1.9). Catalysed by dihydroxy-acid dehydratase: CBE89_07890.
10. (S)-3-Methyl-2-oxopentanoic acid <=> L-Isoleucine. L-Isoleucine + 2-Oxoglutarate <=> (S)-3-Methyl-2-oxopentanoic acid + L-Glutamate (R02199, EC 2.6.1.42). Catalysed by branched-chain amino acid aminotransferase: CBE89_04920.

Reaction sequence 2
1. 5-Phospho-alpha-D-ribose 1-diphosphate <=> 1-(5-Phospho-D-ribosyl)-ATP. 1-(5-Phospho-D-ribosyl)-ATP + Diphosphate <=> ATP + 5-Phospho-alpha-D-ribose 1-diphosphate (R01071, EC 2.4.2.17). Catalysed by ATP phosphoribosyltransferase: CBE89_07240.
2. 1-(5-Phospho-D-ribosyl)-ATP <=> Phosphoribosyl-AMP. 1-(5-Phospho-D-ribosyl)-ATP + H2O <=> Phosphoribosyl-AMP + Diphosphate (R04035, EC 3.6.1.31). Catalysed by phosphoribosyl-ATP pyrophosphohydrolase: CBE89_07245.
3. Phosphoribosyl-AMP <=> 5-(5-Phospho-D-ribosylaminoformimino)-1-(5-phosphoribosyl)-imidazole-4-carboxamide. Phosphoribosyl-AMP + H2O <=> 5-(5-Phospho-D-ribosylaminoformimino)-1-(5-phosphoribosyl)-imidazole-4-carboxamide (R04037, EC 3.5.4.19). Catalysed by phosphoribosyl-AMP cyclohydrolase: CBE89_05335.
4. 5-(5-Phospho-D-ribosylaminoformimino)-1-(5-phosphoribosyl)-imidazole-4-carboxamide <=> N-(5'-Phospho-D-1'-ribulosylformimino)-5-amino-1-(5''-phospho-D-ribosyl)-4-imidazolecarboxamide (R04640, EC 5.3.1.16). Catalysed by phosphoribosyl isomerase A: CBE89_05320.
5. N-(5'-Phospho-D-1'-ribulosylformimino)-5-amino-1-(5''-phospho-D-ribosyl)-4-imidazolecarboxamide <=> D-erythro-1-(Imidazol-4-yl)glycerol 3-phosphate. N-(5'-Phospho-D-1'-ribulosylformimino)-5-amino-1-(5''-phospho-D-ribosyl)-4-imidazolecarboxamide + L-Glutamine <=> D-erythro-1-(Imidazol-4-yl)glycerol 3-phosphate + 1-(5'-Phosphoribosyl)-5-amino-4-imidazolecarboxamide + L-Glutamate (R04558, EC 4.3.2.10). Catalysed by imidazole glycerol-phosphate synthase subunit HisF: CBE89_05330; imidazole glycerol-phosphate synthase subunit HisH: CBE89_05315.
6. D-erythro-1-(Imidazol-4-yl)glycerol 3-phosphate <=> 3-(Imidazol-4-yl)-2-oxopropyl phosphate. D-erythro-1-(Imidazol-4-yl)glycerol 3-phosphate <=> 3-(Imidazol-4-yl)-2-oxopropyl phosphate + H2O (R03457, EC 4.2.1.19). Catalysed by imidazoleglycerol-phosphate dehydratase: CBE89_05305.
7. 3-(Imidazol-4-yl)-2-oxopropyl phosphate <=> L-Histidinol phosphate. L-Histidinol phosphate + 2-Oxoglutarate <=> 3-(Imidazol-4-yl)-2-oxopropyl phosphate + L-Glutamate (R03243, EC 2.6.1.9). Catalysed by histidinol-phosphate aminotransferase: CBE89_00260, CBE89_05300, CBE89_10290.
8. L-Histidinol phosphate <=> L-Histidinol. L-Histidinol phosphate + H2O <=> L-Histidinol + Orthophosphate (R03013, EC 3.1.3.15). Catalysed by histidinol-phosphatase: CBE89_09795.
9. L-Histidinol <=> L-Histidinal. L-Histidinol + NAD+ <=> L-Histidinal + NADH + H+ (R03012, EC 1.1.1.23). Catalysed by histidinol dehydrogenase: CBE89_05295.
10. L-Histidinal <=> L-Histidine. L-Histidinal + H2O + NAD+ <=> L-Histidine + NADH + H+ (R01163, EC 1.1.1.23). Catalysed by histidinol dehydrogenase: CBE89_05295.

Reaction sequence 3
1. D-Glyceraldehyde 3-phosphate + Pyruvate <=> 1-Deoxy-D-xylulose 5-phosphate. Pyruvate + D-Glyceraldehyde 3-phosphate <=> 1-Deoxy-D-xylulose 5-phosphate + CO2 (R05636, EC 2.2.1.7). Catalysed by 1-deoxy-D-xylulose-5-phosphate synthase: CBE89_06345.
2. 1-Deoxy-D-xylulose 5-phosphate <=> 2-C-Methyl-D-erythritol 4-phosphate. 2-C-Methyl-D-erythritol 4-phosphate + NADP+ <=> 1-Deoxy-D-xylulose 5-phosphate + NADPH + H+ (R05688, EC 1.1.1.267). Catalysed by 1-deoxy-D-xylulose-5-phosphate reductoisomerase: CBE89_05660.
3. 2-C-Methyl-D-erythritol 4-phosphate <=> 4-(Cytidine 5'-diphospho)-2-C-methyl-D-erythritol. 2-C-Methyl-D-erythritol 4-phosphate + CTP <=> 4-(Cytidine 5'-diphospho)-2-C-methyl-D-erythritol + Diphosphate (R05633, EC 2.7.7.60). Catalysed by 2-C-methyl-D-erythritol 4-phosphate cytidylyltransferase: CBE89_02840.
4. 4-(Cytidine 5'-diphospho)-2-C-methyl-D-erythritol <=> 2-Phospho-4-(cytidine 5'-diphospho)-2-C-methyl-D-erythritol. 4-(Cytidine 5'-diphospho)-2-C-methyl-D-erythritol + ATP <=> 2-Phospho-4-(cytidine 5'-diphospho)-2-C-methyl-D-erythritol + ADP (R05634, EC 2.7.1.148). Catalysed by 4-diphosphocytidyl-2-C-methyl-D-erythritol kinase: CBE89_09265.
5. 2-Phospho-4-(cytidine 5'-diphospho)-2-C-methyl-D-erythritol <=> 2-C-Methyl-D-erythritol 2,4-cyclodiphosphate. 2-Phospho-4-(cytidine 5'-diphospho)-2-C-methyl-D-erythritol <=> 2-C-Methyl-D-erythritol 2,4-cyclodiphosphate + CMP (R05637, EC 4.6.1.12). Catalysed by 2-C-methyl-D-erythritol 2,4-cyclodiphosphate synthase: CBE89_02845.
6. 2-C-Methyl-D-erythritol 2,4-cyclodiphosphate <=> 1-Hydroxy-2-methyl-2-butenyl 4-diphosphate. 2-C-Methyl-D-erythritol 2,4-cyclodiphosphate + 2 Reduced ferredoxin <=> 1-Hydroxy-2-methyl-2-butenyl 4-diphosphate + H2O + 2 Oxidized ferredoxin (R08689, EC 1.17.7.1). Catalysed by (E)-4-hydroxy-3-methylbut-2-enyl-diphosphate synthase: CBE89_05670. Alternatively: 1-Hydroxy-2-methyl-2-butenyl 4-diphosphate + H2O + Oxidized flavodoxin <=> 2-C-Methyl-D-erythritol 2,4-cyclodiphosphate + Reduced flavodoxin (R10859, EC 1.17.7.3). Catalysed by (E)-4-hydroxy-3-methylbut-2-enyl-diphosphate synthase: CBE89_05670.
7. 1-Hydroxy-2-methyl-2-butenyl 4-diphosphate <=> Isopentenyl diphosphate. 1-Hydroxy-2-methyl-2-butenyl 4-diphosphate + 2 Reduced ferredoxin + 2 H+ <=> Isopentenyl diphosphate + 2 Oxidized ferredoxin + H2O (R05884, EC 1.17.7.4). Catalysed by 4-hydroxy-3-methylbut-2-en-1-yl diphosphate reductase: CBE89_08870.
8. Isopentenyl diphosphate <=> Dimethylallyl diphosphate (R01123, EC 5.3.3.2). Catalysed by isopentenyl-diphosphate Delta-isomerase: CBE89_04275.

Reaction sequence 4
1. Chorismate <=> Anthranilate. Chorismate + Ammonia <=> Anthranilate + Pyruvate + H2O (R00985, EC 4.1.3.27). Catalysed by anthranilate synthase component I: CBE89_01285; anthranilate synthase component II: CBE89_01280. Alternatively: Chorismate + L-Glutamine <=> Anthranilate + Pyruvate + L-Glutamate (R00986, EC 4.1.3.27). Catalysed by anthranilate synthase component I: CBE89_01285; anthranilate synthase component II: CBE89_01280.
2. Anthranilate <=> N-(5-Phospho-D-ribosyl)anthranilate. N-(5-Phospho-D-ribosyl)anthranilate + Diphosphate <=> Anthranilate + 5-Phospho-alpha-D-ribose 1-diphosphate (R01073, EC 2.4.2.18). Catalysed by anthranilate phosphoribosyltransferase: CBE89_01275.
3. N-(5-Phospho-D-ribosyl)anthranilate <=> 1-(2-Carboxyphenylamino)-1-deoxy-D-ribulose 5-phosphate (R03509, EC 5.3.1.24). Catalysed by phosphoribosylanthranilate isomerase: CBE89_13200; indole-3-glycerol phosphate synthase / phosphoribosylanthranilate isomerase: CBE89_01270; phosphoribosyl isomerase A: CBE89_05320.
4. 1-(2-Carboxyphenylamino)-1-deoxy-D-ribulose 5-phosphate <=> Indoleglycerol phosphate. 1-(2-Carboxyphenylamino)-1-deoxy-D-ribulose 5-phosphate <=> Indoleglycerol phosphate + CO2 + H2O (R03508, EC 4.1.1.48). Catalysed by indole-3-glycerol phosphate synthase: CBE89_05345; indole-3-glycerol phosphate synthase / phosphoribosylanthranilate isomerase: CBE89_01270.
5. Indoleglycerol phosphate <=> L-Tryptophan. L-Serine + Indoleglycerol phosphate <=> L-Tryptophan + D-Glyceraldehyde 3-phosphate + H2O (R02722, EC 4.2.1.20). Catalysed by tryptophan synthase alpha chain: CBE89_01260; tryptophan synthase beta chain: CBE89_01265.

Reaction sequence 5
1. L-Aspartate <=> 4-Phospho-L-aspartate. ATP + L-Aspartate <=> ADP + 4-Phospho-L-aspartate (R00480, EC 2.7.2.4). Catalysed by aspartate kinase: CBE89_12845.
2. 4-Phospho-L-aspartate <=> L-Aspartate 4-semialdehyde. L-Aspartate 4-semialdehyde + Orthophosphate + NADP+ <=> 4-Phospho-L-aspartate + NADPH + H+ (R02291, EC 1.2.1.11). Catalysed by aspartate-semialdehyde dehydrogenase: CBE89_12840.
3. L-Aspartate 4-semialdehyde <=> L-Homoserine. L-Homoserine + NAD+ <=> L-Aspartate 4-semialdehyde + NADH + H+ (R01773, EC 1.1.1.3). Catalysed by homoserine dehydrogenase: CBE89_08310. Alternatively: L-Homoserine + NADP+ <=> L-Aspartate 4-semialdehyde + NADPH + H+ (R01775, EC 1.1.1.3). Catalysed by homoserine dehydrogenase: CBE89_08310.
4. L-Homoserine <=> O-Phospho-L-homoserine. ATP + L-Homoserine <=> ADP + O-Phospho-L-homoserine (R01771, EC 2.7.1.39). Catalysed by homoserine kinase: CBE89_08305.
5. O-Phospho-L-homoserine <=> L-Threonine. O-Phospho-L-homoserine + H2O <=> L-Threonine + Orthophosphate (R01466, EC 4.2.3.1). Catalysed by threonine synthase: CBE89_04785.

Reaction sequence 6
1. 3-Methyl-2-oxobutanoic acid + Acetyl-CoA <=> alpha-Isopropylmalate. alpha-Isopropylmalate + CoA <=> Acetyl-CoA + 3-Methyl-2-oxobutanoic acid + H2O (R01213, EC 2.3.3.13). Catalysed by 2-isopropylmalate synthase: CBE89_12860.
2. alpha-Isopropylmalate <=> (2R,3S)-3-Isopropylmalate. alpha-Isopropylmalate <=> 2-Isopropylmaleate + H2O (R03968, EC 4.2.1.33). Catalysed by 3-isopropylmalate/(R)-2-methylmalate dehydratase large subunit: CBE89_07735; 3-isopropylmalate/(R)-2-methylmalate dehydratase small subunit: CBE89_07730. Then: (2R,3S)-3-Isopropylmalate <=> 2-Isopropylmaleate + H2O (R04001, EC 4.2.1.33). Catalysed by 3-isopropylmalate/(R)-2-methylmalate dehydratase large subunit: CBE89_07735; 3-isopropylmalate/(R)-2-methylmalate dehydratase small subunit: CBE89_07730.
3. (2R,3S)-3-Isopropylmalate => 4-Methyl-2-oxopentanoate. (2R,3S)-3-Isopropylmalate + NAD+ <=> (2S)-2-Isopropyl-3-oxosuccinate + NADH + H+ (R04426, EC 1.1.1.85). Catalysed by 3-isopropylmalate dehydrogenase: CBE89_07850. Then: 4-Methyl-2-oxopentanoate + CO2 <=> (2S)-2-Isopropyl-3-oxosuccinate (R01652). Non-enzymatic.

Reaction sequence 7
1. D-Glucose 1-phosphate <=> dTDP-glucose. dTTP + D-Glucose 1-phosphate <=> Diphosphate + dTDP-glucose (R02328, EC 2.7.7.24). Catalysed by glucose-1-phosphate thymidylyltransferase: CBE89_12490.
2. dTDP-glucose <=> dTDP-4-oxo-6-deoxy-D-glucose. dTDP-glucose <=> dTDP-4-oxo-6-deoxy-D-glucose + H2O (R06513, EC 4.2.1.46). Catalysed by dTDP-glucose 4,6-dehydratase: CBE89_12480.
3. dTDP-4-oxo-6-deoxy-D-glucose <=> dTDP-4-dehydro-beta-L-rhamnose (R06514, EC 5.1.3.13). Catalysed by dTDP-4-dehydrorhamnose 3,5-epimerase/reductase: CBE89_12485.
4. dTDP-4-dehydro-beta-L-rhamnose <=> dTDP-L-rhamnose. dTDP-L-rhamnose + NADP+ <=> dTDP-4-dehydro-beta-L-rhamnose + NADPH + H+ (R02777, EC 1.1.1.133). Catalysed by dTDP-4-dehydrorhamnose 3,5-epimerase/reductase: CBE89_12485.

Reaction sequence 8
1. Dimethylallyl diphosphate + Isopentenyl diphosphate <=> Geranyl diphosphate. Dimethylallyl diphosphate + Isopentenyl diphosphate <=> Diphosphate + Geranyl diphosphate (R01658, EC 2.5.1.1). Catalysed by geranylgeranyl diphosphate synthase, type I: CBE89_05030.
2. Geranyl diphosphate + Isopentenyl diphosphate <=> trans,trans-Farnesyl diphosphate. Geranyl diphosphate + Isopentenyl diphosphate <=> Diphosphate + trans,trans-Farnesyl diphosphate (R02003, EC 2.5.1.10). Catalysed by geranylgeranyl diphosphate synthase, type I: CBE89_05030.
3. trans,trans-Farnesyl diphosphate + Isopentenyl diphosphate <=> Geranylgeranyl diphosphate. trans,trans-Farnesyl diphosphate + Isopentenyl diphosphate <=> Diphosphate + Geranylgeranyl diphosphate (R02061, EC 2.5.1.29). Catalysed by geranylgeranyl diphosphate synthase, type I: CBE89_05030.

Reaction sequence 9 (genes listed for only part of it)
1. L-Glutamate <=> L-Glutamyl-tRNA(Glu). tRNA(Glu) + L-Glutamate + ATP <=> L-Glutamyl-tRNA(Glu) + Diphosphate + AMP (R05578, EC 6.1.1.17). Catalysed by glutamyl-tRNA synthetase: CBE89_07780, CBE89_12960.
2. L-Glutamyl-tRNA(Glu) <=> (S)-4-Amino-5-oxopentanoate. L-Glutamyl-tRNA(Glu) + NADPH + H+ <=> (S)-4-Amino-5-oxopentanoate + tRNA(Glu) + NADP+ (R04109, EC 1.2.1.70). Catalysed by glutamyl-tRNA reductase: CBE89_12075.
3. (S)-4-Amino-5-oxopentanoate <=> 5-Aminolevulinate. 5-Aminolevulinate <=> (S)-4-Amino-5-oxopentanoate (R02272, EC 5.4.3.8). Catalysed by glutamate-1-semialdehyde 2,1-aminomutase: CBE89_11980.
4. 5-Aminolevulinate <=> Porphobilinogen. 2 5-Aminolevulinate <=> Porphobilinogen + 2 H2O (R00036, EC 4.2.1.24). Catalysed by porphobilinogen synthase: CBE89_12060.
5. Porphobilinogen <=> Hydroxymethylbilane. 4 Porphobilinogen + H2O <=> Hydroxymethylbilane + 4 Ammonia (R00084, EC 2.5.1.61). Catalysed by hydroxymethylbilane synthase: CBE89_12070.
6. Hydroxymethylbilane <=> Uroporphyrinogen III. Hydroxymethylbilane <=> Uroporphyrinogen III + H2O (R03165, EC 4.2.1.75). Catalysed by uroporphyrinogen III methyltransferase / synthase: CBE89_12065.
7. Uroporphyrinogen III <=> Coproporphyrinogen III. Uroporphyrinogen III <=> Coproporphyrinogen III + 4 CO2 (R03197, EC 4.1.1.37). Catalysed by uroporphyrinogen decarboxylase: CBE89_12045.
8. Coproporphyrinogen III <=> Protoporphyrinogen IX. Reaction R03220 or R06895. No gene is listed for this step.
9. Protoporphyrinogen IX <=> Protoporphyrin. Protoporphyrinogen IX + 3 Oxygen <=> Protoporphyrin + 3 Hydrogen peroxide (R03222, EC 1.3.3.4). Catalysed by protoporphyrinogen/coproporphyrinogen III oxidase: CBE89_12040.
10. Protoporphyrin <=> Heme. Protoporphyrin + Fe2+ <=> Heme + 2 H+ (R00310, EC 4.98.1.1). Catalysed by protoporphyrin/coproporphyrin ferrochelatase: CBE89_07335.

Reaction sequence 10 (genes listed for only part of it)
1. GTP <=> 2,5-Diamino-6-(5-phospho-D-ribosylamino)pyrimidin-4(3H)-one. GTP + 4 H2O <=> Formate + 2,5-Diamino-6-(5-phospho-D-ribosylamino)pyrimidin-4(3H)-one + 2 Orthophosphate (R00425, EC 3.5.4.25). Catalysed by 3,4-dihydroxy 2-butanone 4-phosphate synthase / GTP cyclohydrolase II: CBE89_07545.
2. 2,5-Diamino-6-(5-phospho-D-ribosylamino)pyrimidin-4(3H)-one <=> 5-Amino-6-(5'-phosphoribosylamino)uracil. 2,5-Diamino-6-(5-phospho-D-ribosylamino)pyrimidin-4(3H)-one + H2O <=> 5-Amino-6-(5'-phosphoribosylamino)uracil + Ammonia (R03459, EC 3.5.4.26). Catalysed by diaminohydroxyphosphoribosylaminopyrimidine deaminase / 5-amino-6-(5-phosphoribosylamino)uracil reductase: CBE89_07555.
3. 5-Amino-6-(5'-phosphoribosylamino)uracil <=> 5-Amino-6-(5'-phospho-D-ribitylamino)uracil. 5-Amino-6-(5'-phospho-D-ribitylamino)uracil + NADP+ <=> 5-Amino-6-(5'-phosphoribosylamino)uracil + NADPH + H+ (R03458, EC 1.1.1.193). Catalysed by diaminohydroxyphosphoribosylaminopyrimidine deaminase / 5-amino-6-(5-phosphoribosylamino)uracil reductase: CBE89_07555.
4. 5-Amino-6-(5'-phospho-D-ribitylamino)uracil <=> 5-Amino-6-(1-D-ribitylamino)uracil. Reaction R07280. No gene is listed for this step.
5. New starting compound: D-Ribulose 5-phosphate <=> L-3,4-Dihydroxybutan-2-one 4-phosphate. D-Ribulose 5-phosphate <=> L-3,4-Dihydroxybutan-2-one 4-phosphate + Formate (R07281, EC 4.1.99.12). Catalysed by 3,4-dihydroxy 2-butanone 4-phosphate synthase / GTP cyclohydrolase II: CBE89_07545.
6. 5-Amino-6-(1-D-ribitylamino)uracil + L-3,4-Dihydroxybutan-2-one 4-phosphate <=> 6,7-Dimethyl-8-(D-ribityl)lumazine. 5-Amino-6-(1-D-ribitylamino)uracil + L-3,4-Dihydroxybutan-2-one 4-phosphate <=> 6,7-Dimethyl-8-(D-ribityl)lumazine + 2 H2O + Orthophosphate (R04457, EC 2.5.1.78). Catalysed by 6,7-dimethyl-8-ribityllumazine synthase: CBE89_07540.
7. 6,7-Dimethyl-8-(D-ribityl)lumazine <=> Riboflavin. 2 6,7-Dimethyl-8-(D-ribityl)lumazine <=> Riboflavin + 5-Amino-6-(1-D-ribitylamino)uracil (R00066, EC 2.5.1.9). Catalysed by riboflavin synthase: CBE89_07550.
8. Riboflavin <=> FMN. ATP + Riboflavin <=> ADP + FMN (R00549, EC 2.7.1.26). Catalysed by riboflavin kinase / FMN adenylyltransferase: CBE89_05805.
9. FMN <=> FAD. ATP + FMN <=> Diphosphate + FAD (R00161, EC 2.7.7.2). Catalysed by riboflavin kinase / FMN adenylyltransferase: CBE89_05805.

Reaction sequence 11 (genes listed for only part of it)
1. L-Aspartate <=> 4-Phospho-L-aspartate. Reaction R00480 (CBE89_12845), as in step 1 of reaction sequence 5.
2. 4-Phospho-L-aspartate <=> L-Aspartate 4-semialdehyde. Reaction R02291 (CBE89_12840), as in step 2 of reaction sequence 5.
3. L-Aspartate 4-semialdehyde <=> (2S,4S)-4-Hydroxy-2,3,4,5-tetrahydrodipicolinate. L-Aspartate 4-semialdehyde + Pyruvate <=> (2S,4S)-4-Hydroxy-2,3,4,5-tetrahydrodipicolinate + H2O (R10147, EC 4.3.3.7). Catalysed by 4-hydroxy-tetrahydrodipicolinate synthase: CBE89_05840.
4. (2S,4S)-4-Hydroxy-2,3,4,5-tetrahydrodipicolinate <=> 2,3,4,5-Tetrahydrodipicolinate. 2,3,4,5-Tetrahydrodipicolinate + NAD+ + H2O <=> (2S,4S)-4-Hydroxy-2,3,4,5-tetrahydrodipicolinate + NADH + H+ (R04198, EC 1.17.1.8). Catalysed by 4-hydroxy-tetrahydrodipicolinate reductase: CBE89_05830. Alternatively: 2,3,4,5-Tetrahydrodipicolinate + NADP+ + H2O <=> (2S,4S)-4-Hydroxy-2,3,4,5-tetrahydrodipicolinate + NADPH + H+ (R04199, EC 1.17.1.8). Catalysed by 4-hydroxy-tetrahydrodipicolinate reductase: CBE89_05830.
5. 2,3,4,5-Tetrahydrodipicolinate <=> LL-2,6-Diaminoheptanedioate. Reaction R07613. No gene is listed for this step.
6. LL-2,6-Diaminoheptanedioate <=> meso-2,6-Diaminoheptanedioate (R02735, EC 5.1.1.7). Catalysed by diaminopimelate epimerase: CBE89_05970.
7. meso-2,6-Diaminoheptanedioate <=> L-Lysine. meso-2,6-Diaminoheptanedioate <=> L-Lysine + CO2 (R00451, EC 4.1.1.20). Catalysed by diaminopimelate decarboxylase: CBE89_08315.

Reaction sequence 12 (genes listed for only part of it)
1. Chorismate <=> Isochorismate (R01717, EC 5.4.4.2). Catalysed by isochorismate synthase: CBE89_07825.
2. Isochorismate <=> 2-Succinyl-5-enolpyruvyl-6-hydroxy-3-cyclohexene-1-carboxylate. Isochorismate + 2-Oxoglutarate <=> 2-Succinyl-5-enolpyruvyl-6-hydroxy-3-cyclohexene-1-carboxylate + CO2 (R08165, EC 2.2.1.9). Catalysed by 2-succinyl-5-enolpyruvyl-6-hydroxy-3-cyclohexene-1-carboxylate synthase: CBE89_11865.
3. 2-Succinyl-5-enolpyruvyl-6-hydroxy-3-cyclohexene-1-carboxylate <=> (1R,6R)-6-Hydroxy-2-succinylcyclohexa-2,4-diene-1-carboxylate. Reaction R08166. No gene is listed for this step.
4. (1R,6R)-6-Hydroxy-2-succinylcyclohexa-2,4-diene-1-carboxylate <=> 2-Succinylbenzoate. 2-Succinylbenzoate + H2O <=> (1R,6R)-6-Hydroxy-2-succinylcyclohexa-2,4-diene-1-carboxylate (R04031, EC 4.2.1.113). Catalysed by o-succinylbenzoate synthase: CBE89_11880.
5. 2-Succinylbenzoate <=> 2-Succinylbenzoyl-CoA. ATP + 2-Succinylbenzoate + CoA <=> AMP + Diphosphate + 2-Succinylbenzoyl-CoA (R04030, EC 6.2.1.26). Catalysed by o-succinylbenzoate---CoA ligase: CBE89_11920.
6. 2-Succinylbenzoyl-CoA <=> 1,4-Dihydroxy-2-naphthoyl-CoA. 2-Succinylbenzoyl-CoA <=> 1,4-Dihydroxy-2-naphthoyl-CoA + H2O (R07263, EC 4.1.3.36). Catalysed by naphthoate synthase: CBE89_11890.
7. 1,4-Dihydroxy-2-naphthoyl-CoA <=> 1,4-Dihydroxy-2-naphthoate. Reaction R07262. No gene is listed for this step.
8. 1,4-Dihydroxy-2-naphthoate + all-trans-Polyprenyl diphosphate <=> Demethylmenaquinol. all-trans-Polyprenyl diphosphate + 1,4-Dihydroxy-2-naphthoate <=> Demethylmenaquinol + Diphosphate + CO2 (R10757, EC 2.5.1.74). Catalysed by 1,4-dihydroxy-2-naphthoate polyprenyltransferase: CBE89_11930.
9. Demethylmenaquinol <=> Menaquinol. Demethylmenaquinol + S-Adenosyl-L-methionine <=> Menaquinol + S-Adenosyl-L-homocysteine (R09736, EC 2.1.1.163). Catalysed by demethylmenaquinone methyltransferase / 2-methoxy-6-polyprenyl-1,4-benzoquinol methylase: CBE89_11850.

Reaction sequence 13 (genes listed for only part of it)
1. Phosphoenolpyruvate + D-Erythrose 4-phosphate <=> 2-Dehydro-3-deoxy-D-arabino-heptonate 7-phosphate. Phosphoenolpyruvate + D-Erythrose 4-phosphate + H2O <=> 2-Dehydro-3-deoxy-D-arabino-heptonate 7-phosphate + Orthophosphate (R01826, EC 2.5.1.54). Catalysed by 3-deoxy-7-phosphoheptulonate synthase: CBE89_05010.
2. 2-Dehydro-3-deoxy-D-arabino-heptonate 7-phosphate <=> 3-Dehydroquinate. 2-Dehydro-3-deoxy-D-arabino-heptonate 7-phosphate <=> 3-Dehydroquinate + Orthophosphate (R03083, EC 4.2.3.4). Catalysed by 3-dehydroquinate synthase: CBE89_06670.
3. 3-Dehydroquinate <=> 3-Dehydroshikimate. 3-Dehydroquinate <=> 3-Dehydroshikimate + H2O (R03084, EC 4.2.1.10). Catalysed by 3-dehydroquinate dehydratase II: CBE89_06675.
4. 3-Dehydroshikimate <=> Shikimate. Reaction R02413. No gene is listed for this step.
5. Shikimate <=> Shikimate 3-phosphate. ATP + Shikimate <=> ADP + Shikimate 3-phosphate (R02412, EC 2.7.1.71). Catalysed by shikimate kinase: CBE89_06665.
6. Shikimate 3-phosphate <=> 5-O-(1-Carboxyvinyl)-3-phosphoshikimate. Phosphoenolpyruvate + Shikimate 3-phosphate <=> Orthophosphate + 5-O-(1-Carboxyvinyl)-3-phosphoshikimate (R03460, EC 2.5.1.19). Catalysed by 3-phosphoshikimate 1-carboxyvinyltransferase: CBE89_10115.
7. 5-O-(1-Carboxyvinyl)-3-phosphoshikimate <=> Chorismate. 5-O-(1-Carboxyvinyl)-3-phosphoshikimate <=> Chorismate + Orthophosphate (R01714, EC 4.2.3.5). Catalysed by chorismate synthase: CBE89_06660.

Reaction sequence 14 (genes listed for only part of it)
1. Ammonia <=> L-Glutamine. ATP + L-Glutamate + Ammonia <=> ADP + Orthophosphate + L-Glutamine (R00253, EC 6.3.1.2). Catalysed by glutamine synthetase: CBE89_04750, CBE89_04860.
2. L-Glutamine <=> Carbamoyl phosphate. 2 ATP + L-Glutamine + HCO3- + H2O <=> 2 ADP + Orthophosphate + L-Glutamate + Carbamoyl phosphate (R00575, EC 6.3.5.5). Catalysed by carbamoyl-phosphate synthase large subunit: carB (CBE89_07615); carbamoyl-phosphate synthase small subunit: CBE89_07620.
3. Carbamoyl phosphate <=> L-Citrulline. Carbamoyl phosphate + L-Ornithine <=> Orthophosphate + L-Citrulline (R01398, EC 2.1.3.3). Catalysed by ornithine carbamoyltransferase: CBE89_06850.
4. L-Citrulline <=> N-(L-Arginino)succinate. ATP + L-Citrulline + L-Aspartate <=> AMP + Diphosphate + N-(L-Arginino)succinate (R01954, EC 6.3.4.5). Catalysed by argininosuccinate synthase: CBE89_06860.
5. N-(L-Arginino)succinate <=> L-Arginine. N-(L-Arginino)succinate <=> Fumarate + L-Arginine (R01086, EC 4.3.2.1). Catalysed by argininosuccinate lyase: CBE89_06865.
6. L-Arginine <=> CO2 + Ammonia. Reaction R13308. No gene is listed for this step.

Reaction sequence 15 (genes listed for only part of it)
1. Acetyl-CoA + Oxaloacetate <=> Citrate. Citrate + CoA <=> Acetyl-CoA + H2O + Oxaloacetate (R00351, EC 2.3.3.1, 2.3.3.5). Catalysed by citrate synthase: CBE89_09605; 2-methylcitrate synthase: CBE89_10850.
2. Citrate <=> cis-Aconitate. Citrate <=> cis-Aconitate + H2O (R01325, EC 4.2.1.3). Catalysed by aconitate hydratase A / 2-methylisocitrate dehydratase: acnA (CBE89_07350).
3. cis-Aconitate <=> Isocitrate. Isocitrate <=> cis-Aconitate + H2O (R01900, EC 4.2.1.3). Catalysed by aconitate hydratase A / 2-methylisocitrate dehydratase: acnA.
4. Isocitrate <=> Glyoxylate. Reaction R00479. No gene is listed for this step.
5. Acetyl-CoA + Glyoxylate => (S)-Malate. Reaction R00472 or R00473 then R10612. No gene is listed for this step.
6. (S)-Malate <=> Oxaloacetate. (S)-Malate + NAD+ <=> Oxaloacetate + NADH + H+ (R00342, EC 1.1.1.37). Catalysed by malate dehydrogenase: CBE89_03945.

Reaction sequence 16 (genes listed for only part of it)
1. L-Valine <=> 3-Methyl-2-oxobutanoic acid. Reaction R01214 (CBE89_04920), as in step 5 of reaction sequence 1.
2. 3-Methyl-2-oxobutanoic acid <=> 2-Dehydropantoate. 5,10-Methylenetetrahydrofolate + 3-Methyl-2-oxobutanoic acid + H2O <=> Tetrahydrofolate + 2-Dehydropantoate (R01226, EC 2.1.2.11). Catalysed by 3-methyl-2-oxobutanoate hydroxymethyltransferase: CBE89_03955.
3. 2-Dehydropantoate <=> (R)-Pantoate. (R)-Pantoate + NADP+ <=> 2-Dehydropantoate + NADPH + H+ (R02472, EC 1.1.1.169). Catalysed by 2-dehydropantoate 2-reductase: CBE89_02770.
4. New starting compound: L-Aspartate <=> beta-Alanine. Reaction R00489. No gene is listed for this step.
5. (R)-Pantoate + beta-Alanine <=> Pantothenate. ATP + (R)-Pantoate + beta-Alanine <=> AMP + Diphosphate + Pantothenate (R02473, EC 6.3.2.1). Catalysed by pantoate--beta-alanine ligase: CBE89_02765, CBE89_03950.

Reaction sequence 17
1. Chorismate <=> Prephenate (R01715, EC 5.4.99.5). Catalysed by chorismate mutase: CBE89_09510.
2. Prephenate <=> Phenylpyruvate. Prephenate <=> Phenylpyruvate + H2O + CO2 (R01373, EC 4.2.1.51). Catalysed by prephenate dehydratase: CBE89_02005.
3. Phenylpyruvate <=> L-Phenylalanine. L-Phenylalanine + 2-Oxoglutarate <=> Phenylpyruvate + L-Glutamate (R00694, EC 2.6.1.9). Catalysed by histidinol-phosphate aminotransferase: CBE89_00260, CBE89_05300, CBE89_10290.

Reaction sequence 18 (genes listed for only part of it)
1. D-Glucose 1-phosphate <=> ADP-glucose. ATP + D-Glucose 1-phosphate <=> Diphosphate + ADP-glucose (R00948, EC 2.7.7.27). Catalysed by glucose-1-phosphate adenylyltransferase: CBE89_08585.
2. ADP-glucose <=> Amylose. Reaction R02421. No gene is listed for this step.
3. Amylose <=> Starch (R02110, EC 2.4.1.18). Catalysed by 1,4-alpha-glucan branching enzyme: CBE89_08105.
4. Starch <=> Maltodextrin. Starch + n H2O <=> (n+1) Maltodextrin (R11261, EC 3.2.1.68). Catalysed by isoamylase: CBE89_05260.
5. Maltodextrin <=> 1-alpha-D-[(1->4)-alpha-D-Glucosyl](n-1)-alpha-D-glucopyranoside. Reaction R01824. No gene is listed for this step.
6. 1-alpha-D-[(1->4)-alpha-D-Glucosyl](n-1)-alpha-D-glucopyranoside <=> alpha,alpha-Trehalose. Reaction R11256. No gene is listed for this step.

Further reactions
OPC8-CoA <=> trans-2-Enoyl-OPC8-CoA. OPC8-CoA + FAD <=> trans-2-Enoyl-OPC8-CoA + FADH2 (R07888, EC 1.3.3.6). Catalysed by acyl-CoA oxidase: CBE89_03065.
OPC6-CoA <=> trans-2-Enoyl-OPC6-CoA. OPC6-CoA + FAD <=> trans-2-Enoyl-OPC6-CoA + FADH2 (R07892, EC 1.3.3.6). Catalysed by acyl-CoA oxidase: CBE89_03065.
OPC4-CoA <=> trans-2-Enoyl-OPC4-CoA. OPC4-CoA + FAD <=> trans-2-Enoyl-OPC4-CoA + FADH2 (R07896, EC 1.3.3.6). Catalysed by acyl-CoA oxidase: CBE89_03065.
Geranylgeranyl diphosphate <=> Prephytoene diphosphate. 2 Geranylgeranyl diphosphate <=> Diphosphate + Prephytoene diphosphate (R02065, EC 2.5.1.32). Catalysed by 15-cis-phytoene synthase: CBE89_03555.
Prephytoene diphosphate <=> 15-cis-Phytoene. Prephytoene diphosphate <=> Diphosphate + 15-cis-Phytoene (R04218, EC 2.5.1.32). Catalysed by 15-cis-phytoene synthase: CBE89_03555.
Acetyl-CoA <=> Acetoacetyl-CoA. 2 Acetyl-CoA <=> CoA + Acetoacetyl-CoA (R00238, EC 2.3.1.9). Catalysed by acetyl-CoA C-acetyltransferase: CBE89_03070, CBE89_10595.
Hydrogen peroxide <=> Oxygen. 2 Hydrogen peroxide <=> Oxygen + 2 H2O (R00009, EC 1.11.1.6). Catalysed by catalase: CBE89_12820.
Glycine <=> L-Serine. 5,10-Methylenetetrahydrofolate + Glycine + H2O <=> Tetrahydrofolate + L-Serine (R00945, EC 2.1.2.1). Catalysed by glycine hydroxymethyltransferase: CBE89_08955.
Glycine <=> Ammonia. Glycine + Tetrahydrofolate + NAD+ <=> 5,10-Methylenetetrahydrofolate + Ammonia + CO2 + NADH + H+ (R01221, EC 1.4.1.27). Catalysed by glycine cleavage system P protein (glycine dehydrogenase): CBE89_04895; dihydrolipoyl dehydrogenase: CBE89_12460; glycine cleavage system T protein (aminomethyltransferase): CBE89_04890; glycine cleavage system H protein: CBE89_04885.
2-Methoxy-6-all-trans-polyprenyl-1,4-benzoquinol <=> 5-Methoxy-2-methyl-3-(all-trans-polyprenyl)benzene-1,4-diol. S-Adenosyl-L-methionine + 2-Methoxy-6-all-trans-polyprenyl-1,4-benzoquinol <=> S-Adenosyl-L-homocysteine + 5-Methoxy-2-methyl-3-(all-trans-polyprenyl)benzene-1,4-diol (R09737, EC 2.1.1.201). Catalysed by demethylmenaquinone methyltransferase / 2-methoxy-6-polyprenyl-1,4-benzoquinol methylase: CBE89_11850.
D-Fructose 6-phosphate <=> D-Mannose 6-phosphate. D-Mannose 6-phosphate <=> D-Fructose 6-phosphate (R00772, EC 5.3.1.8). Catalysed by mannose-6-phosphate isomerase: CBE89_10195.
D-Mannose 6-phosphate <=> D-Mannose 1-phosphate (R01818, EC 5.4.2.8). Catalysed by phosphomannomutase: CBE89_10235.
D-Mannose 1-phosphate <=> GDP-mannose. GTP + D-Mannose 1-phosphate <=> Diphosphate + GDP-mannose (R00885, EC 2.7.7.13). Catalysed by mannose-1-phosphate guanylyltransferase: CBE89_10255.
Uroporphyrinogen III <=> Precorrin 2. 2 S-Adenosyl-L-methionine + Uroporphyrinogen III <=> 2 S-Adenosyl-L-homocysteine + Precorrin 2 (R03194, EC 2.1.1.107). Catalysed by uroporphyrin-III C-methyltransferase: CBE89_10205; uroporphyrinogen III methyltransferase / synthase: CBE89_12065.
Anthraniloyl-CoA <=> 2-Methylquinolin-4-ol. Anthraniloyl-CoA + 2 Malonyl-CoA <=> 2-Methylquinolin-4-ol + 3 CO2 + 3 CoA (R12049, EC 2.3.1.-). Catalysed by acyl carrier protein: CBE89_04665.
Indoleglycerol phosphate <=> Indole. Indoleglycerol phosphate <=> Indole + D-Glyceraldehyde 3-phosphate (R02340, EC 4.2.1.20). Catalysed by tryptophan synthase alpha chain: CBE89_01260; tryptophan synthase beta chain: CBE89_01265.
L-Methionine <=> S-Adenosyl-L-methionine. Orthophosphate + Diphosphate + S-Adenosyl-L-methionine <=> ATP + L-Methionine + H2O (R00177, EC 2.5.1.6). Catalysed by S-adenosylmethionine synthetase: CBE89_07585.
L-Serine <=> O-Acetyl-L-serine. L-Serine + Acetyl-CoA <=> O-Acetyl-L-serine + CoA (R00586, EC 2.3.1.30). Catalysed by serine O-acetyltransferase: CBE89_03225.
Fe-coproporphyrin III <=> Heme. Fe-coproporphyrin III + 2 S-Adenosyl-L-methionine <=> Heme + 2 CO2 + 2 5'-Deoxyadenosine + 2 L-Methionine (R12002, EC 1.3.98.6). Catalysed by AdoMet-dependent heme synthase: CBE89_05485.
Fe-coproporphyrin III <=> Heme. Fe-coproporphyrin III + 2 Hydrogen peroxide <=> Heme + 2 CO2 + 4 H2O (R11522, EC 1.3.98.5). Catalysed by hydrogen peroxide-dependent heme synthase: CBE89_06360.
L-Arogenate <=> L-Phenylalanine. L-Arogenate <=> L-Phenylalanine + H2O + CO2 (R00691, EC 4.2.1.51). Catalysed by prephenate dehydratase: CBE89_02005.
trans,trans-Farnesyl diphosphate <=> di-trans,poly-cis-Undecaprenyl diphosphate. trans,trans-Farnesyl diphosphate + 8 Isopentenyl diphosphate <=> di-trans,poly-cis-Undecaprenyl diphosphate + 8 Diphosphate (R06447, EC 2.5.1.31). Catalysed by undecaprenyl diphosphate synthase: CBE89_04380.
Acetyl-CoA <=> Malonyl-CoA. ATP + Acetyl-CoA + HCO3- <=> ADP + Orthophosphate + Malonyl-CoA (R00742, EC 6.4.1.2). Catalysed by acetyl-CoA/propionyl-CoA/long-chain acyl-CoA carboxylase, biotin carboxylase, biotin carboxyl carrier protein: CBE89_10560, CBE89_10805.
Acetaldehyde <=> Acetate. Acetaldehyde + NADP+ + H2O <=> Acetate + NADPH + H+ (R00711, EC 1.2.1.-). Catalysed by aldehyde dehydrogenase: CBE89_02380.
Malonyl-CoA <=> Dodecanoyl-[acyl-carrier protein]. Malonyl-CoA + Acetyl-CoA <=> Dodecanoyl-[acyl-carrier protein] (R11671). Catalysed by 3-oxoacyl-[acyl-carrier protein] reductase: CBE89_03075, CBE89_03925.
Phosphoenolpyruvate + Glycerone <=> Pyruvate + Glycerone phosphate (R01012, EC 2.7.1.121). Catalysed by phosphoenolpyruvate---glycerone phosphotransferase subunit DhaK: CBE89_06225.

Name of this pathway: Biosynthesis of secondary metabolites - Corynebacterium striatum
KEGG pathway cstr01110
Class: Pathway map
